One subsystem of AGORA2 Mycobacterium abscessus 3A 0122 R, a genome-scale metabolic model of Mycobacterium abscessus 3A 0122 R, version 2.01: 4 reactions and 3 genes.
Reactions are grouped by the subsystem they have in other AGORA2 strains.

1. GTP Cyclohydrolase I, EC 3.5.4.16
   GTP + Water → 7,8-dihydroneopterin 3-triphosphate(4-) + Formate + proton  (cytoplasm)
   Genes: 1001715.3.623_1.peg
   Rhea 17476; KEGG R00424; MetaNetX MNXR100453

2. Tetrahydrobiopterin-4A-Carbinolamine Dehydratase
   4a-hydroxytetrahydrobiopterin → 6,7-dihydrobiopterin + Water  (cytoplasm)
   Genes: HJ87_RS18910
   MetaNetX MNXR104802

3. 6, 7-Dihydropteridine Reductase, EC 1.5.1.34
   6,7-dihydrobiopterin + proton + Nicotinamide adenine dinucleotide - reduced → Nicotinamide adenine dinucleotide + 5,6,7,8-tetrahydrobiopterin  (cytoplasm)
   Genes: HJ87_RS08810
   MetaNetX MNXR97436

4. NADPH:6, 7-Dihydropteridine Oxidoreductase Ec:1.5.1.34
   6,7-dihydrobiopterin + proton + Nicotinamide adenine dinucleotide phosphate - reduced → Nicotinamide adenine dinucleotide phosphate + 5,6,7,8-tetrahydrobiopterin  (cytoplasm)
   Genes: HJ87_RS08810
   MetaNetX MNXR105334

Genes: HJ87_RS08810, 1001715.3.623_1.peg, HJ87_RS18910

Subsystem: Tetrahydrobiopterin metabolism